Path2Models BMID000000141643: Zeatin biosynthesis
Organism: Mycobacterium bovis (strain BCG / Tokyo 172 / ATCC 35737 / TMC 1019)
1 reaction and 1 gene.
The model assigns no subsystems; reactions are grouped by the KEGG pathway of their KEGG reaction, so a group may be only a fragment of its pathway. Arrows are two-way because the pipeline did not curate directions.

1. delta2-isopentenyl-diphosphate:tRNA isopentenyltransferase (MNXR59223_i), EC 2.5.1.75, 2.5.1.8
   Dimethylallyl diphosphate + polynucleotide ⇌ diphosphate(3-) + tRNA containing 6-isopentenyladenosine  (intracellular)
   Genes: JTY_2734